# Phenylalanine metabolism - Klebsiella pneumoniae KCTC 2242
KEGG pathway kpo00360
Organism: Klebsiella pneumoniae KCTC 2242 (Prokaryotes > Bacteria > Enterobacteria > Klebsiella)
Projected from a reference pathway through KEGG orthologs, so not all of it need apply to this organism.
Only part of this genome's gene assignments is listed here.
Class: Metabolism > Amino acid metabolism

## Trans-cinnamate degradation, trans-cinnamate => acetyl-CoA (module M00545, complete in this genome)
1. trans-Cinnamate => cis-3-(3-Carboxyethenyl)-3,5-cyclohexadiene-1,2-diol. Reaction R06783.
2. cis-3-(3-Carboxyethenyl)-3,5-cyclohexadiene-1,2-diol => trans-2,3-Dihydroxycinnamate. Reaction R06785.
3. From the substrate of step 1: trans-Cinnamate => trans-3-Hydroxycinnamate. Reaction R06781.
4. trans-3-Hydroxycinnamate => trans-2,3-Dihydroxycinnamate. trans-3-Hydroxycinnamate + Oxygen + NADH + H+ <=> trans-2,3-Dihydroxycinnamate + H2O + NAD+ (R06787, EC 1.14.13.127). Catalysed by 3-(3-hydroxy-phenyl)propionate hydroxylase: mhpA (KPN2242_13565).
5. trans-2,3-Dihydroxycinnamate => 2-Hydroxy-6-ketononatrienedioate. trans-2,3-Dihydroxycinnamate + Oxygen <=> 2-Hydroxy-6-ketononatrienedioate (R06788, EC 1.13.11.16). Catalysed by 2,3-dihydroxyphenylpropionate 1,2-dioxygenase: mhpB (KPN2242_13560).
6. 2-Hydroxy-6-ketononatrienedioate => 2-Hydroxy-2,4-pentadienoate. 2-Hydroxy-6-ketononatrienedioate + H2O <=> 2-Hydroxy-2,4-pentadienoate + Fumarate (R06789, EC 3.7.1.14). Catalysed by 2-hydroxy-6-oxonona-2,4-dienedioate hydrolase: KPN2242_13555.
7. 2-Hydroxy-2,4-pentadienoate => 4-Hydroxy-2-oxopentanoate. 2-Hydroxy-2,4-pentadienoate + H2O <=> 4-Hydroxy-2-oxopentanoate (R02601, EC 4.2.1.80). Catalysed by 2-keto-4-pentenoate hydratase: mhpD (KPN2242_13550).
8. 4-Hydroxy-2-oxopentanoate => Acetaldehyde. Acetaldehyde + Pyruvate <=> 4-Hydroxy-2-oxopentanoate (R00750, EC 4.1.3.39). Catalysed by 4-hydroxy 2-oxovalerate aldolase: KPN2242_13540.
9. Acetaldehyde <=> Acetyl-CoA. Acetaldehyde + CoA + NAD+ <=> Acetyl-CoA + NADH + H+ (R00228, EC 1.2.1.10). Catalysed by acetaldehyde dehydrogenase: KPN2242_13545.

## Phenylacetate degradation, phenylaxetate => acetyl-CoA/succinyl-CoA (module M00878, partly present)
1. Phenylacetic acid => Phenylacetyl-CoA. ATP + Phenylacetic acid + CoA <=> AMP + Diphosphate + Phenylacetyl-CoA (R02539, EC 6.2.1.30). Catalysed by phenylacetate-CoA ligase: KPN2242_10175.
2. Phenylacetyl-CoA => 2-(1,2-Epoxy-1,2-dihydrophenyl)acetyl-CoA. Phenylacetyl-CoA + Oxygen + NADPH + H+ <=> 2-(1,2-Epoxy-1,2-dihydrophenyl)acetyl-CoA + H2O + NADP+ (R09838, EC 1.14.13.149). Catalysed by ring-1,2-phenylacetyl-CoA epoxidase subunit PaaA: paaA (KPN2242_10125); ring-1,2-phenylacetyl-CoA epoxidase subunit PaaB: paaB (KPN2242_10130); ring-1,2-phenylacetyl-CoA epoxidase subunit PaaC: KPN2242_10135.
3. 2-(1,2-Epoxy-1,2-dihydrophenyl)acetyl-CoA <=> 2-Oxepin-2(3H)-ylideneacetyl-CoA (R09837, EC 5.3.3.18). Catalysed by 2-(1,2-epoxy-1,2-dihydrophenyl)acetyl-CoA isomerase: KPN2242_10155.
4. 2-Oxepin-2(3H)-ylideneacetyl-CoA => 3-Oxo-5,6-dehydrosuberyl-CoA semialdehyde. 2-Oxepin-2(3H)-ylideneacetyl-CoA + H2O <=> 3-Oxo-5,6-dehydrosuberyl-CoA semialdehyde (R09836, EC 3.3.2.12). Catalysed by oxepin-CoA hydrolase / 3-oxo-5,6-dehydrosuberyl-CoA semialdehyde dehydrogenase: KPN2242_10120.
5. 3-Oxo-5,6-dehydrosuberyl-CoA semialdehyde => 3-Oxo-5,6-dehydrosuberyl-CoA. 3-Oxo-5,6-dehydrosuberyl-CoA semialdehyde + NADP+ + H2O <=> 3-Oxo-5,6-dehydrosuberyl-CoA + NADPH + H+ (R09820, EC 1.2.1.91). Catalysed by oxepin-CoA hydrolase / 3-oxo-5,6-dehydrosuberyl-CoA semialdehyde dehydrogenase: KPN2242_10120.
6. 3-Oxo-5,6-dehydrosuberyl-CoA => 5-Carboxy-2-pentenoyl-CoA. 3-Oxo-5,6-dehydrosuberyl-CoA + CoA <=> 5-Carboxy-2-pentenoyl-CoA + Acetyl-CoA (R09839, EC 2.3.1.223). Catalysed by 3-oxo-5,6-didehydrosuberyl-CoA/3-oxoadipyl-CoA thiolase: KPN2242_10170; 2-(1,2-epoxy-1,2-dihydrophenyl)acetyl-CoA isomerase: KPN2242_10155.
7. 5-Carboxy-2-pentenoyl-CoA => (3S)-3-Hydroxyadipyl-CoA. 5-Carboxy-2-pentenoyl-CoA + H2O <=> (3S)-3-Hydroxyadipyl-CoA (R06942, EC 4.2.1.17). Catalysed by enoyl-CoA hydratase: KPN2242_10150.
8. (3S)-3-Hydroxyadipyl-CoA => 3-Oxoadipyl-CoA. (3S)-3-Hydroxyadipyl-CoA + NAD+ <=> 3-Oxoadipyl-CoA + NADH + H+ (R06941, EC 1.1.1.157). Catalysed by 3-hydroxybutyryl-CoA dehydrogenase: KPN2242_10160, KPN2242_13235.
9. 3-Oxoadipyl-CoA => Succinyl-CoA. Succinyl-CoA + Acetyl-CoA <=> CoA + 3-Oxoadipyl-CoA (R00829, EC 2.3.1.174). Catalysed by 3-oxo-5,6-didehydrosuberyl-CoA/3-oxoadipyl-CoA thiolase: KPN2242_10170.

## Further reactions
3-(2,3-Dihydroxyphenyl)propanoate => 2-Hydroxy-6-oxonona-2,4-diene-1,9-dioate. 3-(2,3-Dihydroxyphenyl)propanoate + Oxygen <=> 2-Hydroxy-6-oxonona-2,4-diene-1,9-dioate (R04376, EC 1.13.11.16). Catalysed by 2,3-dihydroxyphenylpropionate 1,2-dioxygenase: mhpB.
2-Hydroxy-6-oxonona-2,4-diene-1,9-dioate => Succinate + 2-Hydroxy-2,4-pentadienoate. 2-Hydroxy-2,4-pentadienoate + Succinate <=> 2-Hydroxy-6-oxonona-2,4-diene-1,9-dioate + H2O (R02603, EC 3.7.1.14). Catalysed by 2-hydroxy-6-oxonona-2,4-dienedioate hydrolase: KPN2242_13555.
3-(3-Hydroxyphenyl)propanoic acid => 3-(2,3-Dihydroxyphenyl)propanoate. 3-(3-Hydroxyphenyl)propanoic acid + Oxygen + NADH + H+ <=> 3-(2,3-Dihydroxyphenyl)propanoate + H2O + NAD+ (R06786, EC 1.14.13.127). Catalysed by 3-(3-hydroxy-phenyl)propionate hydroxylase: mhpA.
Phenyllactate <=> Phenylpyruvate. Phenyllactate + NAD+ <=> Phenylpyruvate + NADH + H+ (R01370, EC 1.1.1.237). Catalysed by hydroxycarboxylate dehydrogenase B: KPN2242_13400.
Phenylpyruvate <=> L-Phenylalanine. L-Phenylalanine + 2-Oxoglutarate <=> Phenylpyruvate + L-Glutamate (R00694, EC 2.6.1.1, 2.6.1.57, 2.6.1.9). Catalysed by aspartate aminotransferase: KPN2242_03805; aspartate aminotransferase: KPN2242_07845; histidinol-phosphate aminotransferase: KPN2242_15445; aromatic-amino-acid transaminase: KPN2242_00245, KPN2242_09935.
D-Phenylalanine => Phenylpyruvate. D-Phenylalanine + H2O + Quinone <=> Phenylpyruvate + Ammonia + Hydroquinone (R01374, EC 1.4.5.1). Catalysed by D-amino-acid dehydrogenase: KPN2242_13835, KPN2242_14505.
Phenylacetaldehyde <=> Phenylacetic acid. Phenylacetaldehyde + NAD+ + H2O <=> Phenylacetic acid + NADH + H+ (R02536, EC 1.2.1.39). Catalysed by phenylacetaldehyde dehydrogenase: KPN2242_05495, KPN2242_10050.
L-Phenylalanine => N-Acetyl-L-phenylalanine. Acetyl-CoA + L-Phenylalanine <=> CoA + N-Acetyl-L-phenylalanine (R00693, EC 2.3.1.53). Catalysed by L-phenylalanine/L-methionine N-acetyltransferase: KPN2242_22050.
L-Phenylalanine => 2-Phenylacetamide. L-Phenylalanine + Oxygen <=> 2-Phenylacetamide + CO2 (R00698, EC 1.11.1.21). Catalysed by catalase-peroxidase: KPN2242_12000.
Phenethylamine <=> Phenylacetaldehyde. Phenethylamine + Oxygen + H2O <=> Phenylacetaldehyde + Ammonia + Hydrogen peroxide (R02613, EC 1.4.3.21). Catalysed by primary-amine oxidase: tynA (KPN2242_10115).
Phenyllactate <=> Phenylpyruvate. Phenyllactate + NADP+ <=> Phenylpyruvate + NADPH + H+ (R01371, EC 1.1.1.237). Catalysed by hydroxycarboxylate dehydrogenase B: KPN2242_13400.
Phenylethyl alcohol <=> Phenylacetaldehyde. Phenylethyl alcohol + NAD+ <=> Phenylacetaldehyde + NADH + H+ (R02611, EC 1.1.1.90). Catalysed by aryl-alcohol dehydrogenase: KPN2242_12655.

## Modules complete in this genome
Trans-cinnamate degradation, trans-cinnamate => acetyl-CoA (M00545)
